blankName (saracardoso/Metabolic_Models): Drug metabolism (part 4 of 4)
Organism: Homo sapiens
572 reactions and 55 genes.

424. glucuronidation of atorvastatin to atorvastatin ether glucuronide (G1) in hepatocytes, EC 2.4.1.17
   2 UDP-glucuronate + atorvastatin-acid => 2 H+ + 2 UDP + atorvastatin-ether-glucuronide -G1  (endoplasmic reticulum)
   Genes: UGT1A9 or UGT1A3 or UGT1A4
   Evidence: PMID 17470524 Closed in the default model.

425. spontaneous conversion of atorvastatin ether glucuronide (G1) to atorvastatin-acid
   2 H2O + atorvastatin-ether-glucuronide -G1 => 2 glucuronate + atorvastatin-acid  (endoplasmic reticulum)
   Evidence: PMID 17470524 Closed in the default model.

426. passive diffusion of atorvastatin lactone into hepatocytes
   atorvastatin-lactone [extracellular] <=> atorvastatin-lactone [cytosol]
   Evidence: PMID 21710988, 14531725

427. efflux of atorvastatin lactone by P-gp from the enterocytes into lumen, EC 3.6.3.44
   ATP [cytosol] + H2O [cytosol] + atorvastatin-lactone [cytosol] => ADP [cytosol] + H+ [cytosol] + Pi [cytosol] + atorvastatin-lactone [extracellular]
   Genes: ABCB1
   Evidence: PMID 15616150

428. uptake of atorvastatin-lactone into hepatocytes
   HCO3- [cytosol] + atorvastatin-lactone [extracellular] => HCO3- [extracellular] + atorvastatin-lactone [cytosol]
   Genes: SLCO1B1 or SLCO2B1 Closed in the default model.

429. ATVLACitr
   atorvastatin-lactone [cytosol] => atorvastatin-lactone [endoplasmic reticulum] Closed in the default model.

430. passive diffusion of atorvastatin into enterocytes
   atorvastatin-acid [extracellular] => atorvastatin-acid [cytosol]
   Evidence: PMID 21710988, 14531725 Closed in the default model.

431. excretion of carboxy-gliclazide into bile
   ATP [cytosol] + H2O [cytosol] + carboxy-gliclazide [cytosol] => ADP [cytosol] + H+ [cytosol] + Pi [cytosol] + carboxy-gliclazide [extracellular]
   Evidence: PMID 1794262 Closed in the default model.

432. oxidation of methyl-hydroxy-gliclazide to carboxy-gliclazide in hepatocytes
   O2 + Methyl-hydroxy-gliclazide => H+ + H2O + carboxy-gliclazide  (endoplasmic reticulum)
   Evidence: PMID 18204476, 1794262, 17517049, 8825191, 3984386 Closed in the default model.

433. CRGLZitr
   carboxy-gliclazide [endoplasmic reticulum] => carboxy-gliclazide [cytosol] Closed in the default model.

434. excretion of carboxy-gliclazide into hepatic vein
   carboxy-gliclazide [cytosol] => carboxy-gliclazide [extracellular]
   Evidence: PMID 8825191 Closed in the default model.

435. hydroxylation of cerivastatin-M1 to M24 in hepatocytes, EC 1.14.14.1, 1.14.13.-
   H+ + NADPH + O2 + cerivastatin-M1 => H2O + NADP+ + cerivastatin-M24  (endoplasmic reticulum)
   Genes: CYP2C8 or CYP3A4
   Evidence: PMID 10976657, 12433802, 9172950, 10976657, 20739906, 9804052, 11129127 Closed in the default model.

436. CRVSM24itr
   cerivastatin-M24 [endoplasmic reticulum] => cerivastatin-M24 [cytosol] Closed in the default model.

437. efflux of cerivastatin-M24 into bile
   ATP [cytosol] + H2O [cytosol] + cerivastatin-M24 [cytosol] => ADP [cytosol] + H+ [cytosol] + Pi [cytosol] + cerivastatin-M24 [extracellular]
   Genes: ABCG2 Closed in the default model.

438. exit of cerivastatin-M24 into hepatic vein
   cerivastatin-M24 [cytosol] => cerivastatin-M24 [extracellular]
   Evidence: PMID 10976657 Closed in the default model.

439. exit of cerivastatin-M1 into hepatic vein
   cerivastatin-M1 [cytosol] => cerivastatin-M1 [extracellular]
   Evidence: PMID 10976657 Closed in the default model.

440. demethylation of cerivastatin-M23 to M24 in hepatocytes, EC 1.14.14.1, 1.14.13.-
   2 H+ + NADPH + O2 + SAH + cerivastatin-M23 => H2O2 + NADP+ + SAM + cerivastatin-M24  (endoplasmic reticulum)
   Genes: CYP2C8 or CYP3A4
   Evidence: PMID 10976657, 12433802, 9172950, 10976657, 20739906, 9804052, 11129127 Closed in the default model.

441. cerivastatin uptake by hepatocytes by active transport
   ATP [cytosol] + H2O [cytosol] + cerivastatin [extracellular] => ADP [cytosol] + H+ [cytosol] + Pi [cytosol] + cerivastatin [cytosol]
   Evidence: PMID 10976657 Closed in the default model.

442. efflux of cerivastatin by P-gp or BCRP from the enterocytes into lumen, EC 3.6.3.44
   ATP [cytosol] + H2O [cytosol] + cerivastatin [cytosol] => ADP [cytosol] + H+ [cytosol] + Pi [cytosol] + cerivastatin [extracellular]
   Genes: ABCB1 or ABCG2
   Evidence: PMID 20103563 Closed in the default model.

443. cerivastatin uptake by enterocytes
   cerivastatin [extracellular] => cerivastatin [cytosol]
   Evidence: PMID 10976657 Closed in the default model.

444. CRVSitr
   cerivastatin [cytosol] => cerivastatin [endoplasmic reticulum] Closed in the default model.

445. demethylation of cerivastatin to M1 in hepatocytes, EC 1.14.14.1, 1.14.13.-
   2 H+ + NADPH + O2 + SAH + cerivastatin => H2O2 + NADP+ + SAM + cerivastatin-M1  (endoplasmic reticulum)
   Genes: CYP2C8 or CYP3A4
   Evidence: PMID 12433802, 9172950, 10976657, 20739906, 9804052, 11129127 Closed in the default model.

446. glucuronidation of cerivastatin-M1, EC 2.4.1.17
   UDP-glucuronate + cerivastatin-M1 => H+ + UDP + cerivastatin-M1-glucuronide  (endoplasmic reticulum)
   Genes: UGT1A1 or UGT1A3
   Evidence: PMID 9172950, 11950779, 15801541

447. beta-glucuronidase of cerivastatin-M1-glucuronide to M1 form, EC 3.2.1.31
   H2O + cerivastatin-M1-glucuronide => glucuronate + cerivastatin-M1  (endoplasmic reticulum)
   Genes: GUSB
   Evidence: PMID 9172950, 11950779, 15801541

448. spontaneous conversion of glucuronide to cerivastatin-M22 in hepatocytes
   SAM + cerivastatin-M1-glucuronide => glucuronate + H+ + SAH + cerivastatin-M22  (endoplasmic reticulum)
   Evidence: PMID 9172950, 11950779, 15801541 Closed in the default model.

449. CRVSM22itr
   cerivastatin-M22 [endoplasmic reticulum] => cerivastatin-M22 [cytosol] Closed in the default model.

450. de-lactonization of cerivastatin-M22 to cerivastatin-M1 in hepatocytes
   H+ + H2O + SAH + cerivastatin-M22 => SAM + cerivastatin-M1  (cytosol)
   Evidence: PMID 9172950, 11950779, 15801541 Closed in the default model.

451. efflux of cerivastatin-M1 into bile
   ATP [cytosol] + H2O [cytosol] + cerivastatin-M1 [cytosol] => ADP [cytosol] + H+ [cytosol] + Pi [cytosol] + cerivastatin-M1 [extracellular]
   Genes: ABCG2 Closed in the default model.

452. hydroxylation of cerivastatin to M23 in hepatocytes, EC 1.14.14.1
   H+ + NADPH + O2 + cerivastatin => H2O + NADP+ + cerivastatin-M23  (endoplasmic reticulum)
   Genes: CYP2C8
   Evidence: PMID 12433802, 9172950, 10976657, 20739906, 9804052, 11129127 Closed in the default model.

453. glucuronidation of cerivastatin-M23, EC 2.4.1.17
   UDP-glucuronate + cerivastatin-M23 => H+ + UDP + cerivastatin-M23-glucuronide  (endoplasmic reticulum)
   Genes: UGT1A1 or UGT1A3
   Evidence: PMID 9172950, 11950779, 15801541

454. beta-glucuronidase of cerivastatin-M23-glucuronide to M23 form, EC 3.2.1.31
   H2O + cerivastatin-M23-glucuronide => glucuronate + cerivastatin-M23  (endoplasmic reticulum)
   Genes: GUSB
   Evidence: PMID 9172950, 11950779, 15801541

455. spontaneous conversion of glucuronide to cerivastatin-M31 in hepatocytes
   SAM + cerivastatin-M23-glucuronide => glucuronate + H+ + SAH + cerivastatin-M31  (endoplasmic reticulum)
   Evidence: PMID 9172950, 11950779, 15801541 Closed in the default model.

456. cerivastatin uptake by hepatocytes
   HCO3- [cytosol] + cerivastatin [extracellular] => HCO3- [extracellular] + cerivastatin [cytosol]
   Genes: SLCO1B1 Closed in the default model.

457. uptake of cyclosporine by the enterocytes
   cyclosporine [extracellular] <=> cyclosporine [cytosol]
   Evidence: PMID 1540489

458. efflux of cyclosporine by P-gp from the enterocytes into lumen, EC 3.6.3.44
   ATP [cytosol] + H2O [cytosol] + cyclosporine [cytosol] => ADP [cytosol] + H+ [cytosol] + Pi [cytosol] + cyclosporine [extracellular]
   Genes: ABCB1
   Evidence: PMID 20103563

459. CSAitr
   cyclosporine [cytosol] => cyclosporine [endoplasmic reticulum] Closed in the default model.

460. formation of deoxy-fluvastatin-dinor, EC 1.3.3.6, 4.2.1.17, 1.1.1.35, 2.3.1.16
   CoA + H2O + NAD+ + fluvastatin => acetyl-CoA + H+ + H2O2 + NADH + deoxy-fluvastatin-dinor  (peroxisome)
   Genes: ACAA1 or EHHADH or HSD17B4 or ACOX1
   Evidence: PMID 9804052, 8104114

461. oxidation of fluvastatin to N-desisopropyl-fluvastatin in hepatocytes, EC 1.14.13.-
   4 H+ + NADPH + O2 + 3 SAH + fluvastatin => H2O2 + NADP+ + 3 SAM + N-desisopropyl-fluvastatin  (endoplasmic reticulum)
   Genes: CYP2C9
   Evidence: PMID 10064574, 11368292, 8104114, 9804052 Closed in the default model.

462. excretion of dehydro-gliclazide into bile
   ATP [cytosol] + H2O [cytosol] + dehydro-gliclazide [cytosol] => ADP [cytosol] + H+ [cytosol] + Pi [cytosol] + dehydro-gliclazide [extracellular]
   Evidence: PMID 1794262 Closed in the default model.

463. dehydrogenation of gliclazide to dehydro-gliclazide in hepatocytes
   NADP+ + Gliclazide => H+ + NADPH + dehydro-gliclazide  (cytosol)
   Evidence: PMID 8825191 Closed in the default model.

464. excretion of dehydro-gliclazide into hepatic vein
   dehydro-gliclazide [cytosol] => dehydro-gliclazide [extracellular]
   Evidence: PMID 8825191 Closed in the default model.

465. oxidation of pravastatin to desacyl pravastatin in hepatocytes, EC 1.14.13.-
   6 H+ + NADPH + 5 SAH + pravastatin => 2 H2O + NADP+ + 5 SAM + desacyl dehydro-pravastatin  (endoplasmic reticulum)
   Genes: CYP3A4
   Evidence: PMID 9929499, 1680649, 9804052, 11192474

466. DSPVSitr
   desacyl dehydro-pravastatin [endoplasmic reticulum] <=> desacyl dehydro-pravastatin [cytosol]

467. efflux of desacyl dehydro-pravastatin into bile
   ATP [cytosol] + H2O [cytosol] + desacyl dehydro-pravastatin [cytosol] => ADP [cytosol] + H+ [cytosol] + Pi [cytosol] + desacyl dehydro-pravastatin [extracellular]
   Genes: ABCC2 or ABCB11 or ABCG2
   Evidence: PMID 16714062, 17177112 Closed in the default model.

468. exit of desacyl dehydro-pravastatin into hepatic vein
   desacyl dehydro-pravastatin [cytosol] <=> desacyl dehydro-pravastatin [extracellular]
   Evidence: PMID 1680649, 11192473, 9804052, 16714062, 18563955

469. formation of epoxy derivative of tacrolimus in hepatocytes
   3 H+ + O2 + 3 SAH + Tacrolimus => 3 SAM + 31-O-Desmethyl,19-Hydroxy,37, 39-Epoxy-tacrolimus  (endoplasmic reticulum)
   Evidence: PMID 12190331, 7536652, 17965516, 16501005 Closed in the default model.

470. glucuronidation of fluvastatin
   UDP-glucuronate + fluvastatin => H+ + UDP + fluvstatin-glucuronide  (endoplasmic reticulum)
   Evidence: PMID 15801541, 11950779, 8104114 Closed in the default model.

471. spontaneous conversion of glucuronide to trans-lactone-fluvastatin in hepatocytes
   fluvstatin-glucuronide => glucuronate + trans-lactone-fluvastatin  (endoplasmic reticulum)
   Evidence: PMID 15801541, 11950779, 8104114 Closed in the default model.

472. hydrolysis of lactone to fluvastatin in hepatocytes
   H2O + trans-lactone-fluvastatin => fluvastatin  (endoplasmic reticulum)
   Evidence: PMID 15801541, 11950779, 8104114 Closed in the default model.

473. TLACFVSitr
   trans-lactone-fluvastatin [endoplasmic reticulum] => trans-lactone-fluvastatin [cytosol] Closed in the default model.

474. exit of trans-lactone-fluvastatin into hepatic vein for excretion in urine
   trans-lactone-fluvastatin [cytosol] => trans-lactone-fluvastatin [extracellular]
   Evidence: PMID 8104114, 11368292 Closed in the default model.

475. efflux of fluvastatin into bile for excretion into faeces
   ATP [cytosol] + H2O [cytosol] + fluvastatin [cytosol] => ADP [cytosol] + H+ [cytosol] + Pi [cytosol] + fluvastatin [extracellular] Closed in the default model.

476. efflux of fluvastatin from enterocytes into portal blood
   fluvastatin [cytosol] <=> fluvastatin [extracellular]
   Evidence: PMID 11368292

477. uptake of fluvastatin by enterocytes
   HCO3- [cytosol] + fluvastatin [extracellular] => HCO3- [extracellular] + fluvastatin [cytosol]
   Genes: SLCO2B1 Closed in the default model.

478. threo isomer formation of fluvastatin
   fluvastatin => threo-isomer of fluvastain  (cytosol)
   Evidence: PMID 8104114 Closed in the default model.

479. exit of threo-isomer of fluvastain into hepatic vein for excretion in urine
   threo-isomer of fluvastain [cytosol] => threo-isomer of fluvastain [extracellular]
   Evidence: PMID 8104114, 11368292 Closed in the default model.

480. FVSitx
   fluvastatin [cytosol] <=> fluvastatin [peroxisome]

481. FVSCOAhc
   ATP + CoA + fluvastatin => AMP + PPi + fluvastatin-CoA form  (cytosol)

482. FVSCOAitx
   fluvastatin-CoA form [cytosol] <=> fluvastatin-CoA form [peroxisome]

483. beta oxidation (4 cycles) & CYP oxidation of fluvastatin-CoA to des-isoproylpropionic-acid-fluvastatin-CoA in hepatocytes, EC 1.3.3.6, 4.2.1.17, 1.1.1.35, 2.3.1.16, 1.14.13.-
   4 CoA + 2 H2O + 4 NAD+ + NADPH + 2 O2 + fluvastatin-CoA form => 4 acetyl-CoA + 3 H+ + 2 H2O2 + 4 NADH + NADP+ + des-isoproylpropionic-acid-fluvastatin-CoA  (peroxisome)
   Genes: ACAA1 or EHHADH or HSD17B4 or CYP2C9 or ACOX1
   Evidence: PMID 9804052, 8104114

484. PROFVSCOAitx
   des-isoproylpropionic-acid-fluvastatin-CoA [peroxisome] <=> des-isoproylpropionic-acid-fluvastatin-CoA [cytosol]

485. thioesterase/ hydrolase for release of des-isoproylpropionic-acid-fluvastatin in hepatocytes
   H2O + 2 SAM + des-isoproylpropionic-acid-fluvastatin-CoA => CoA + 2 H+ + 2 SAH + des-isoproylpropionic-acid-fluvastatin  (cytosol)
   Evidence: PMID 9804052, 8104114

486. exit of des-isoproylpropionic-acid-fluvastatin into hepatic vein
   des-isoproylpropionic-acid-fluvastatin [cytosol] <=> des-isoproylpropionic-acid-fluvastatin [extracellular]
   Evidence: PMID 8104114, 11368292

487. FVSitr
   fluvastatin [cytosol] => fluvastatin [endoplasmic reticulum] Closed in the default model.

488. excretion of gliclazide into bile
   ATP [cytosol] + H2O [cytosol] + Gliclazide [cytosol] => ADP [cytosol] + H+ [cytosol] + Pi [cytosol] + Gliclazide [extracellular]
   Evidence: PMID 1794262 Closed in the default model.

489. uptake of gliclazide into enterocytes
   Gliclazide [extracellular] => Gliclazide [cytosol]
   Evidence: PMID 18844675, 1794262 Closed in the default model.

490. GLZitr
   Gliclazide [cytosol] => Gliclazide [endoplasmic reticulum] Closed in the default model.

491. oxidation of gliclazide to methyl-hydroxy-gliclazide in hepatocytes, EC 1.14.13.-, 1.14.14.1
   H+ + NADPH + O2 + Gliclazide => H2O + NADP+ + Methyl-hydroxy-gliclazide  (endoplasmic reticulum)
   Genes: CYP2C18 or CYP2C9 or CYP2C19
   Evidence: PMID 18204476, 1794262, 17517049, 8825191, 3984386 Closed in the default model.

492. MHGLZitr
   Methyl-hydroxy-gliclazide [endoplasmic reticulum] => Methyl-hydroxy-gliclazide [cytosol] Closed in the default model.

493. excretion of Methyl-hydroxy-gliclazide into bile
   ATP [cytosol] + H2O [cytosol] + Methyl-hydroxy-gliclazide [cytosol] => ADP [cytosol] + H+ [cytosol] + Pi [cytosol] + Methyl-hydroxy-gliclazide [extracellular]
   Evidence: PMID 1794262 Closed in the default model.

494. excretion of Methyl-hydroxy-gliclazide into hepatic vein
   Methyl-hydroxy-gliclazide [cytosol] => Methyl-hydroxy-gliclazide [extracellular]
   Evidence: PMID 8825191 Closed in the default model.

495. oxidation of losartan to active metabolite EXP3174 (M6) in hepatocytes, EC 1.14.13.-
   O2 + Losartan => H+ + H2O + Losartan-E3174/ losartan-M6  (endoplasmic reticulum)
   Genes: CYP2C9 or CYP3A4
   Evidence: PMID 16029066, 7736913, 1352222, 8529329, 7736926, 11408373 Closed in the default model.

496. glucuronidation of losartan-M6 to losartan-M4 in hepatocytes
   UDP-glucuronate + Losartan-E3174/ losartan-M6 => UDP + Losartan-M4 (glucuronide derivative)  (endoplasmic reticulum)
   Evidence: PMID 16029066, 1352222, 18378273 Closed in the default model.

497. LST4EXPitr
   Losartan-E3174/ losartan-M6 [endoplasmic reticulum] => Losartan-E3174/ losartan-M6 [cytosol] Closed in the default model.

498. uptake of Losartan-E3174 into hepatocytes
   chloride [cytosol] + Losartan-E3174/ losartan-M6 [extracellular] => chloride [extracellular] + Losartan-E3174/ losartan-M6 [cytosol]
   Evidence: PMID 12024214 Closed in the default model.

499. uptake of losartan via antiport into enterocytes
   chloride [cytosol] + Losartan [extracellular] <=> chloride [extracellular] + Losartan [cytosol]
   Evidence: PMID 12024214

500. efflux of Torasemide-M1 into hepatic vein
   chloride [extracellular] + Torasemide-M1 [cytosol] => chloride [cytosol] + Torasemide-M1 [extracellular]
   Evidence: PMID 9474471 Closed in the default model.

501. uptake of Losartan-N2-glucuronide / Losartan-M7 into hepatocytes
   chloride [cytosol] + Losartan-N2-glucuronide / Losartan-M7 [extracellular] => chloride [extracellular] + Losartan-N2-glucuronide / Losartan-M7 [cytosol]
   Evidence: PMID 12024214 Closed in the default model.

502. efflux of Torasemide-M3 into hepatic vein
   chloride [extracellular] + Torasemide-M3 [cytosol] => chloride [cytosol] + Torasemide-M3 [extracellular]
   Evidence: PMID 9474471 Closed in the default model.

503. efflux of Torasemide-M5 into hepatic vein
   chloride [extracellular] + Torasemide-M5 [cytosol] => chloride [cytosol] + Torasemide-M5 [extracellular]
   Evidence: PMID 9474471 Closed in the default model.

504. efflux of Torasemide into hepatic vein
   chloride [extracellular] + Torasemide [cytosol] => chloride [cytosol] + Torasemide [extracellular]
   Evidence: PMID 9474471 Closed in the default model.

505. uptake of torasemide into enterocytes via antiport
   HCO3- [cytosol] + Torasemide [extracellular] => HCO3- [extracellular] + Torasemide [cytosol] Closed in the default model.

506. TMDitr
   Torasemide [cytosol] => Torasemide [endoplasmic reticulum] Closed in the default model.

507. tolyl methylhydroxylation of torasemide in hepatocytes, EC 1.14.13.-
   H+ + NADPH + O2 + Torasemide => H2O + NADP+ + Torasemide-M1  (endoplasmic reticulum)
   Genes: CYP2C9
   Evidence: PMID 7891318, 9474471, 15592327, 16969365, 19442083 Closed in the default model.

508. oxidation of torasemide-M1 to M5 in hepatocytes, EC 1.14.13.-
   O2 + Torasemide-M1 => H+ + H2O + Torasemide-M5  (endoplasmic reticulum)
   Genes: CYP2C9
   Evidence: PMID 7891318, 9474471, 15592327, 16969365, 19442083 Closed in the default model.

509. TMDM1itr
   Torasemide-M1 [endoplasmic reticulum] => Torasemide-M1 [cytosol] Closed in the default model.

510. hydroxylation of torasemide to torasemide-M3 in hepatocytes
   H+ + NADPH + O2 + Torasemide => H2O + NADP+ + Torasemide-M3  (endoplasmic reticulum)
   Evidence: PMID 7891318, 9474471, 15592327, 16969365, 19442083 Closed in the default model.

511. uptake of torasemide into hepatocytes via OAT1
   AKG [cytosol] + Na+ [extracellular] + Torasemide [extracellular] => AKG [extracellular] + Na+ [cytosol] + Torasemide [cytosol]
   Genes: SLC22A6
   Evidence: PMID 15039295, 16934049, 15592327, 10919840 Closed in the default model.

512. uptake of torasemide into enterocytes via diffusion
   Torasemide [extracellular] => Torasemide [cytosol] Closed in the default model.

513. efflux of losartan by P-gp from the enterocytes into lumen, EC 3.6.3.44
   ATP [cytosol] + H2O [cytosol] + Losartan [cytosol] => ADP [cytosol] + H+ [cytosol] + Pi [cytosol] + Losartan [extracellular]
   Genes: ABCB1
   Evidence: PMID 20103563

514. uptake of losartan via diffusion into enterocytes
   Losartan [extracellular] => Losartan [cytosol]
   Evidence: PMID 10725273, 18824524 Closed in the default model.

515. LSTNitr
   Losartan [cytosol] => Losartan [endoplasmic reticulum] Closed in the default model.

516. formation of losartan-N1-glucuronide in hepatocytes, EC 2.4.1.17
   UDP-glucuronate + Losartan => UDP + Losartan-N1-glucuronide  (endoplasmic reticulum)
   Genes: UGT1A10
   Evidence: PMID 18378273 Closed in the default model.

517. oxidation of losartan to Losartan-M1 in hepatocytes, EC 1.14.13.-
   H+ + NADPH + O2 + Losartan => H2O + NADP+ + Losartan-M1  (endoplasmic reticulum)
   Genes: CYP2C9 or CYP3A4
   Evidence: PMID 16029066, 1352222, 18378273 Closed in the default model.

518. oxidation of losartan to Losartan-M2 in hepatocytes, EC 1.14.13.-
   H+ + NADPH + O2 + Losartan => H2O + NADP+ + Losartan-M2  (endoplasmic reticulum)
   Genes: CYP2C9 or CYP3A4
   Evidence: PMID 16029066, 1352222, 18378273 Closed in the default model.

519. oxidation of losartan to Losartan-M5 in hepatocytes, EC 1.14.13.-
   H+ + NADPH + O2 + Losartan => H2O + NADP+ + Losartan-M5  (endoplasmic reticulum)
   Genes: CYP2C9 or CYP3A4
   Evidence: PMID 16029066, 1352222, 18378273 Closed in the default model.

520. glucuronidation of losartan to losartan-M7/Losartan-N2-glucuronide in hepatocytes, EC 2.4.1.17
   UDP-glucuronate + Losartan => UDP + Losartan-N2-glucuronide / Losartan-M7  (endoplasmic reticulum)
   Genes: UGT2B7 or UGT2B17 or UGT1A9 or UGT1A1 or UGT1A8 or UGT1A10 or UGT1A3 or UGT1A7 or UGT1A4
   Evidence: PMID 16029066, 1352222, 18378273 Closed in the default model.

521. LSTNM7itr
   Losartan-N2-glucuronide / Losartan-M7 [endoplasmic reticulum] => Losartan-N2-glucuronide / Losartan-M7 [cytosol] Closed in the default model.

522. reconversion of open acid form to lactone form of lovastatin
   ATP + lovastatin-hydroxyacid form => AMP + PPi + lovastatin lactone form  (cytosol)
   Evidence: PMID 11560866, 7905377, 11950779 Closed in the default model.

523. conversion of pro-durg lovastatin to active hydroxyacid form in hepatocytes, EC 3.1.1.2
   H2O + lovastatin lactone form => H+ + lovastatin-hydroxyacid form  (cytosol)
   Genes: PON3
   Evidence: PMID 9929499, 15772423, 1929403

524. efflux of lovastatin acid by P-gp from the enterocytes into lumen, EC 3.6.3.44
   ATP [cytosol] + H2O [cytosol] + lovastatin-hydroxyacid form [cytosol] => ADP [cytosol] + H+ [cytosol] + Pi [cytosol] + lovastatin-hydroxyacid form [extracellular]
   Genes: ABCB1
   Evidence: PMID 20103563

525. LVSTACIDitr
   lovastatin-hydroxyacid form [cytosol] => lovastatin-hydroxyacid form [endoplasmic reticulum] Closed in the default model.

526. hydroxylation of lovastatin-hydroxyacid form to 6-beta-hydroxy-lovastatin-acid form, EC 1.14.13.-, 1.14.14.1
   H+ + NADPH + O2 + lovastatin-hydroxyacid form => H2O + NADP+ + 6'-beta-hydroxy-lovastatin-acid form  (endoplasmic reticulum)
   Genes: CYP3A5 or CYP2C8 or CYP3A4
   Evidence: PMID 15998357 Closed in the default model.

527. 6HLVSTACIDitr
   6'-beta-hydroxy-lovastatin-acid form [endoplasmic reticulum] => 6'-beta-hydroxy-lovastatin-acid form [cytosol] Closed in the default model.

528. hydroxylation of lovastatin-hydroxyacid form to 6-beta-hydroxy-lovastatin-acid form, EC 1.14.13.-, 1.14.14.1
   H+ + NADPH + O2 + lovastatin-hydroxyacid form => 2 H2O + NADP+ + 6'-exomethylene-lovastatin-acid form  (endoplasmic reticulum)
   Genes: CYP3A5 or CYP2C8 or CYP3A4
   Evidence: PMID 15998357 Closed in the default model.

529. 6MELVACIDitr
   6'-exomethylene-lovastatin-acid form [endoplasmic reticulum] => 6'-exomethylene-lovastatin-acid form [cytosol] Closed in the default model.

530. efflux of lovastatin lactone by P-gp from the enterocytes into lumen, EC 3.6.3.44
   ATP [cytosol] + H2O [cytosol] + lovastatin lactone form [cytosol] => ADP [cytosol] + H+ [cytosol] + Pi [cytosol] + lovastatin lactone form [extracellular]
   Genes: ABCB1
   Evidence: PMID 20103563

531. uptake of lovastatin by enterocytes
   lovastatin lactone form [extracellular] <=> lovastatin lactone form [cytosol]
   Evidence: PMID 16714062

532. LVSTitr
   lovastatin lactone form [cytosol] <=> lovastatin lactone form [endoplasmic reticulum]

533. oxidation of lovastatin to 3-hydroxy-lovastatin in hepatocytes, EC 1.14.13.-, 1.14.14.1
   H+ + NADPH + O2 + lovastatin lactone form => H2O + NADP+ + 3''-hydroxy-lovastatin lactone form  (endoplasmic reticulum)
   Genes: CYP3A5 or CYP2C8 or CYP3A4
   Evidence: PMID 1929403, 15998357, 11029845

534. 3HLVSTitr
   3''-hydroxy-lovastatin lactone form [endoplasmic reticulum] <=> 3''-hydroxy-lovastatin lactone form [cytosol]

535. oxidation of lovastatin to 6-beta-hydroxy-lovastatin in hepatocytes, EC 1.14.13.-, 1.14.14.1
   H+ + NADPH + O2 + lovastatin lactone form => H2O + NADP+ + 6'-beta-hydroxy-lovastatin lactone form  (endoplasmic reticulum)
   Genes: CYP3A5 or CYP2C8 or CYP3A4
   Evidence: PMID 1929403, 15998357, 11029845 Closed in the default model.

536. 6HLVSTitr
   6'-beta-hydroxy-lovastatin lactone form [endoplasmic reticulum] => 6'-beta-hydroxy-lovastatin lactone form [cytosol] Closed in the default model.

537. oxidation of lovastatin to 6-exomethylene-lovastatin in hepatocytes, EC 1.14.13.-, 1.14.14.1
   H+ + NADPH + O2 + lovastatin lactone form => 2 H2O + NADP+ + 6'-exomethylene-lovastatin lactone form  (endoplasmic reticulum)
   Genes: CYP3A5 or CYP2C8 or CYP3A4
   Evidence: PMID 1929403, 15998357, 11029845 Closed in the default model.

538. 6MELVSTitr
   6'-exomethylene-lovastatin lactone form [endoplasmic reticulum] => 6'-exomethylene-lovastatin lactone form [cytosol] Closed in the default model.

539. efflux of midazolam-glucuronide into hepatic vein
   Midazolam-glucuronide [cytosol] => Midazolam-glucuronide [extracellular]
   Evidence: PMID 18256203, 7199324 Closed in the default model.

540. uptake of midazolam by enterocytes
   Midazolam [extracellular] <=> Midazolam [cytosol]
   Evidence: PMID 17498391

541. efflux of midazolam by P-gp from the enterocytes into lumen, EC 3.6.3.44
   ATP [cytosol] + H2O [cytosol] + Midazolam [cytosol] => ADP [cytosol] + H+ [cytosol] + Pi [cytosol] + Midazolam [extracellular]
   Genes: ABCB1
   Evidence: PMID 12751631

542. MDZitr
   Midazolam [cytosol] => Midazolam [endoplasmic reticulum] Closed in the default model.

543. MDZGLChr
   UDP-glucuronate + Midazolam => UDP + Midazolam-glucuronide  (endoplasmic reticulum) Closed in the default model.

544. MDZGLCitr
   Midazolam-glucuronide [endoplasmic reticulum] => Midazolam-glucuronide [cytosol] Closed in the default model.

545. pravastatin efflux into lumen for excretion into feces
   ATP [cytosol] + H2O [cytosol] + pravastatin [cytosol] => ADP [cytosol] + H+ [cytosol] + Pi [cytosol] + pravastatin [extracellular]
   Genes: ABCC2 or ABCG2
   Evidence: PMID 17177112 Closed in the default model.

546. uptake of pravastatin by enterocytes via proton coupled mechanism
   H+ [extracellular] + pravastatin [extracellular] => H+ [cytosol] + pravastatin [cytosol]
   Evidence: PMID 11192473, 1680649, 11192473 Closed in the default model.

547. pravastatin exit into portal blood
   pravastatin [cytosol] <=> pravastatin [extracellular]
   Evidence: PMID 11192473

548. uptake of pravastatin by enterocytes
   HCO3- [cytosol] + pravastatin [extracellular] => HCO3- [extracellular] + pravastatin [cytosol]
   Genes: SLCO2B1
   Evidence: PMID 12724351 Closed in the default model.

549. PVSitr
   pravastatin [cytosol] <=> pravastatin [endoplasmic reticulum]

550. glucuronidation of pravastatin in hepatocytes
   UDP-glucuronate + pravastatin => H+ + UDP + pravastatin glucuronide  (endoplasmic reticulum)
   Evidence: PMID 1680649, 11950779 Closed in the default model.

551. PVSGLUCitr
   pravastatin glucuronide [endoplasmic reticulum] => pravastatin glucuronide [cytosol] Closed in the default model.

552. efflux of pravastatin glucuronide into bile
   ATP [cytosol] + H2O [cytosol] + pravastatin glucuronide [cytosol] => ADP [cytosol] + H+ [cytosol] + Pi [cytosol] + pravastatin glucuronide [extracellular]
   Genes: ABCC2 or ABCB11 or ABCG2
   Evidence: PMID 16714062, 17177112 Closed in the default model.

553. exit of pravastatin glucuronide into hepatic vein
   pravastatin glucuronide [cytosol] => pravastatin glucuronide [extracellular]
   Evidence: PMID 1680649, 11192473, 9804052, 16714062, 18563955 Closed in the default model.

554. formation of triol metabolite of pravastatin in hepatocytes, EC 1.14.13.-
   2 H+ + 2 NADPH + 2 O2 + pravastatin => H2O2 + 2 NADP+ + triol metabolite of pravastatin  (endoplasmic reticulum)
   Genes: CYP3A4
   Evidence: PMID 9929499, 1680649, 9804052, 11192474 Closed in the default model.

555. TRIPVSitr
   triol metabolite of pravastatin [endoplasmic reticulum] => triol metabolite of pravastatin [cytosol] Closed in the default model.

556. efflux of triol metabolite of pravastatin into bile
   ATP [cytosol] + H2O [cytosol] + triol metabolite of pravastatin [cytosol] => ADP [cytosol] + H+ [cytosol] + Pi [cytosol] + triol metabolite of pravastatin [extracellular]
   Genes: ABCC2 or ABCB11 or ABCG2
   Evidence: PMID 16714062, 17177112 Closed in the default model.

557. exit of triol metabolite of pravastatin into hepatic vein
   triol metabolite of pravastatin [cytosol] => triol metabolite of pravastatin [extracellular]
   Evidence: PMID 1680649, 11192473, 9804052, 16714062, 18563955 Closed in the default model.

558. efflux of simvastatin dihydroxy acid form into bile
   ATP [cytosol] + H2O [cytosol] + simvastatin dihydroxy acid form [cytosol] => ADP [cytosol] + H+ [cytosol] + Pi [cytosol] + simvastatin dihydroxy acid form [extracellular]
   Genes: ABCB1

559. beta-glucuronidation of simvastatin-acyl-glucuronide to simvastatin dihydroxy acid form, EC 3.2.1.31
   H2O + simvastatin-acyl-glucuronide => glucuronate + H+ + simvastatin dihydroxy acid form  (endoplasmic reticulum)
   Genes: GUSB
   Evidence: PMID 11950779

560. glucuronidation of the open acid form of simvastatin, EC 2.4.1.17
   UDP-glucuronate + simvastatin dihydroxy acid form => UDP + simvastatin-acyl-glucuronide  (endoplasmic reticulum)
   Genes: UGT1A1 or UGT1A3
   Evidence: PMID 11950779

561. spontaneous conversion of glucuronide to lactone form of simvastatin
   simvastatin-acyl-glucuronide => glucuronate + simvastatin lactone form  (endoplasmic reticulum)
   Evidence: PMID 11950779 Closed in the default model.

562. SMVitr
   simvastatin lactone form [cytosol] <=> simvastatin lactone form [endoplasmic reticulum]

563. efflux of simvastatin dihydroxy acid form into hepatic vein
   simvastatin dihydroxy acid form [cytosol] => simvastatin dihydroxy acid form [extracellular]
   Evidence: PMID 1971563 Closed in the default model.

564. efflux of simvastatin by P-gp from the enterocytes into lumen, EC 3.6.3.44
   ATP [cytosol] + H2O [cytosol] + simvastatin lactone form [cytosol] => ADP [cytosol] + H+ [cytosol] + Pi [cytosol] + simvastatin lactone form [extracellular]
   Genes: ABCB1
   Evidence: PMID 15616150

565. uptake of simvastatin by enterocytes
   simvastatin lactone form [extracellular] <=> simvastatin lactone form [cytosol]
   Evidence: PMID 16714062

566. conversion of simvastatin pro-drug to active form, EC 3.1.1.2
   H2O + simvastatin lactone form => H+ + simvastatin dihydroxy acid form  (cytosol)
   Genes: PON3
   Evidence: PMID 1976071, 9321523, 1971563, 11950779

567. conversion of open acid form to lactone form of simvastatin
   ATP + simvastatin dihydroxy acid form => AMP + PPi + simvastatin lactone form  (cytosol)
   Evidence: PMID 11950779 Closed in the default model.

568. SMVACIDitr
   simvastatin dihydroxy acid form [cytosol] => simvastatin dihydroxy acid form [endoplasmic reticulum] Closed in the default model.

569. uptake of simvastatin by hepatocytes
   HCO3- [cytosol] + simvastatin lactone form [extracellular] => HCO3- [extracellular] + simvastatin lactone form [cytosol]
   Genes: SLCO1B1
   Evidence: PMID 21245207, 19785645, 21942630 Closed in the default model.

570. uptake of tacrolimus by enterocytes
   Tacrolimus [extracellular] <=> Tacrolimus [cytosol]
   Evidence: PMID 12676880

571. efflux of tacrolimus into intestinal lumen by P-gp
   ATP [cytosol] + H2O [cytosol] + Tacrolimus [cytosol] => ADP [cytosol] + H+ [cytosol] + Pi [cytosol] + Tacrolimus [extracellular]
   Genes: ABCB1

572. TACRitr
   Tacrolimus [cytosol] => Tacrolimus [endoplasmic reticulum] Closed in the default model.